phaeogem Phytophthora infestans: purine deoxyribonucleosides degradation II
Organism: Phytophthora infestans
3 reactions and 9 genes.

1. adenosine deaminase
   2'-deoxyadenosine + H2O + H+ -> 2'-deoxyinosine + ammonium  (cytosol)
   Genes: (PITG_07316T0) or (PITG_16336T0) or (PITG_10903T0) or (PITG_10903T0 and PITG_03615T0) or (PITG_20401T0) or (PITG_20614T0 and PITG_06977T0) or (PITG_03615T0)

2. Deoxyinosine:orthophosphate ribosyltransferase
   2'-deoxyinosine + phosphate <-> hypoxanthine + 2-deoxy-α-D-ribose 1-phosphate  (cytosol)
   Genes: PITG_16203T0 and PITG_17711T0

3. Deoxyguanosine:orthophosphate ribosyltransferase
   2'-deoxyguanosine + phosphate <-> guanine + 2-deoxy-α-D-ribose 1-phosphate  (cytosol)
   Genes: PITG_16203T0 and PITG_17711T0